One subsystem of Path2Models BMID000000140445, a genome-scale metabolic model of Puniceispirillum marinum (strain IMCC1322): 18 reactions and 30 genes.
The model assigns no subsystems; reactions are grouped by the KEGG pathway of their KEGG reaction, so a group may be only a fragment of its pathway. Arrows are two-way because the pipeline did not curate directions.

1. D-glucose-6-phosphate:NADP+ 1-oxidoreductase, EC 1.1.1.49
   H(+) + 6-O-phosphono-D-glucono-1,5-lactone + NADPH ⇌ NADP(+) + beta-D-glucose 6-phosphate(2-)  (intracellular)
   Genes: SAR116_1986 or MetaCyc_GI1I_1088_MONOMER or MetaCyc_GI1I_2015_MONOMER
   KEGG R00835, R02736

2. Isocitrate:NADP+ oxidoreductase (decarboxylating), EC 1.1.1.42
   CO(2) + 2-oxoglutarate + NADPH ⇌ NADP(+) + isocitrate(3-)  (intracellular)
   Genes: SAR116_0090
   KEGG R00267

3. glutathione:NADP+ oxidoreductase, EC 1.6.4.2, 1.8.1.7
   H(+) + glutathione disulfide(2-) + NADPH ⇌ NADP(+) + 2 glutathione  (intracellular)
   Genes: SAR116_0683 or MetaCyc_GI1I_676_MONOMER or MetaCyc_GI1I_697_MONOMER
   KEGG R00115

4. glutathione:hydrogen-peroxide oxidoreductase, EC 1.11.1.9
   hydrogen peroxide + 2 glutathione ⇌ glutathione disulfide(2-) + 2 H2O  (intracellular)
   Genes: SAR116_2363 or MetaCyc_GI1I_2393_MONOMER
   KEGG R00274

5. glutathione:protein-disulfide oxidoreductase, EC 1.8.4.2
   [protein]-disulfide + 2 glutathione ⇌ [protein]-dithiol + glutathione disulfide(2-)  (intracellular)
   Genes: MetaCyc_GI1I_1165_MONOMER
   KEGG R03915

6. glutathione:lipid-hydroperoxide oxidoreductase, EC 1.11.1.12
   lipid + glutathione disulfide(2-) + 2 H2O ⇌ alkyl hydroperoxide + 2 glutathione  (intracellular)
   Genes: MetaCyc_GI1I_2393_MONOMER
   KEGG R03167

7. gamma-L-glutamyl-L-cysteine:glycine ligase (ADP-forming), EC 6.3.2.3
   H(+) + glutathione + ADP + phosphate ⇌ glycine + ATP + L-gamma-glutamyl-L-cysteinate(1-)  (intracellular)
   Genes: SAR116_1628 or MetaCyc_GI1I_1649_MONOMER
   KEGG R00497

8. L-glutamate:L-cysteine gamma-ligase (ADP-forming), EC 6.3.2.2
   H(+) + L-gamma-glutamyl-L-cysteinate(1-) + ADP + phosphate ⇌ ATP + L-cysteine zwitterion + L-glutamate  (intracellular)
   Genes: SAR116_1123 or MetaCyc_GI1I_1138_MONOMER
   KEGG R00894

9. L-cysteinylglycine dipeptidase, EC 3.4.11.1, 3.4.11.2, 3.4.11.23, 3.4.13.-, 3.4.13.18, 3.4.13.3
   H2O + L-cysteinylglycine ⇌ glycine + L-cysteine zwitterion  (intracellular)
   Genes: SAR116_0100 or SAR116_0630 or SAR116_1483 or MetaCyc_GI1I_101_MONOMER
   KEGG R00899

10. R04951, EC 3.4.11.1, 3.4.11.2, 3.4.11.23, 3.4.13.-
   H2O + R-S-Cysteinylglycine ⇌ S-alkyl-L-cysteine + glycine  (intracellular)
   Genes: SAR116_0100 or SAR116_0630 or SAR116_1483
   KEGG R04951

11. (5-Glutamyl)-peptide:amino-acid 5-glutamyltransferase, EC 2.3.2.2
   H2O + R-S-Glutathione ⇌ H(+) + R-S-Cysteinylglycine + L-glutamate  (intracellular)
   Genes: SAR116_1348
   KEGG R03916

12. glutathione gamma-glutamylaminopeptidase, EC 2.3.2.2, 3.4.11.4, 3.4.19.13
   H2O + glutathione ⇌ L-cysteinylglycine + L-glutamate  (intracellular)
   Genes: SAR116_1348
   KEGG R00494

13. glutathione:L-amino-acid 5-glutamyltransferase, EC 2.3.2.2
   H(+) + an L-amino acid + glutathione ⇌ 5-L-glutamyl amino acid + L-cysteinylglycine  (intracellular)
   Genes: SAR116_1348 or MetaCyc_GI1I_1129_MONOMER or MetaCyc_GI1I_1368_MONOMER
   KEGG R01262

14. (5-L-Glutamyl)-L-amino-acid 5-glutamyltransferase (cyclizing), EC 2.3.2.4
   H(+) + an L-amino acid + 5-oxo-L-prolinate ⇌ 5-L-glutamyl amino acid  (intracellular)
   KEGG R03749

15. 5-oxo-L-proline amidohydrolase (ATP-hydrolysing), EC 3.5.2.9
   2 H2O + ATP + 5-oxo-L-prolinate ⇌ H(+) + ADP + L-glutamate + phosphate  (intracellular)
   Genes: SAR116_0487 or MetaCyc_GI1I_499_MONOMER or MetaCyc_GI1I_2293_MONOMER
   KEGG R00251

16. RX:glutathione R-transferase, EC 2.5.1.18
   hexyl group + R-S-Glutathione ⇌ glutathione + RX  (intracellular)
   Genes: SAR116_0032 or SAR116_0657 or SAR116_1238 or SAR116_2368
   KEGG R03522

17. 6-phospho-D-gluconate:NADP+ 2-oxidoreductase (decarboxylating), EC 1.1.1.-, 1.1.1.44
   CO(2) + D-ribulose 5-phosphate(2-) + NADPH ⇌ 6-phosphonatooxy-D-gluconate + NADP(+)  (intracellular)
   Genes: MetaCyc_GI1I_310_MONOMER
   KEGG R01528

18. S-adenosylmethioninamine:putrescine 3-aminopropyltransferase, EC 2.5.1.16
   H(+) + spermidine(3+) + 5'-S-methyl-5'-thioadenosine ⇌ putrescine + S-adenosylmethioninaminium  (intracellular)
   Genes: MetaCyc_GI1I_585_MONOMER
   KEGG R01920

Subsystem: Glutathione metabolism